lane821s003036_shovill (franciscozorrilla/soil_auxo): Histidine metabolism
Organism: an organism or community that the file does not name
12 reactions and 5 genes.
The model file names no subsystems; reactions are grouped by the subsystem or pathway that their identifiers have in BiGG, VMH, KEGG or MetaCyc, so a group may be only a fragment of its pathway.

1. Imidazoleglycerol-phosphate dehydratase, EC 4.2.1.19
   D-erythro-1-(Imidazol-4-yl)glycerol 3-phosphate => H2O + 3-(Imidazol-4-yl)-2-oxopropyl phosphate  (cytosol)

2. Histidinol-phosphate transaminase, EC 2.6.1.9
   L-Glutamate + 3-(Imidazol-4-yl)-2-oxopropyl phosphate => 2-Oxoglutarate + L-Histidinol phosphate  (cytosol)

3. Histidinol-phosphatase, EC 3.1.3.15
   H2O + L-Histidinol phosphate => L-Histidinol + Phosphate  (cytosol)
   Genes: contig00004_133 or contig00004_264

4. Histidinol dehydrogenase, cytosol, EC 1.1.1.23
   H2O + L-Histidinol + 2 Nicotinamide adenine dinucleotide => 3 H+ + L-Histidine + 2 Nicotinamide adenine dinucleotide - reduced  (cytosol)

5. Histidase r, EC 4.3.1.3
   L-Histidine => Ammonium + Urocanate  (cytosol)
   Genes: contig00005_6

6. Urocanase, EC 4.2.1.49
   H2O + Urocanate => 4-Imidazolone-5-propanoate  (cytosol)
   Genes: contig00001_1033

7. Imidazolonepropionase, EC 3.5.2.7
   4-Imidazolone-5-propanoate + H2O => N-Formimidoyl-L-glutamate  (cytosol)
   Genes: contig00001_1036

8. Phosphoribosylpyrophosphate synthetase, EC 2.7.6.1
   ATP + Alpha-D-Ribose 5-phosphate <=> AMP + H+ + 5-Phospho-alpha-D-ribose 1-diphosphate  (cytosol)

9. ATP phosphoribosyltransferase, EC 2.4.2.17
   ATP + 5-Phospho-alpha-D-ribose 1-diphosphate => Diphosphate + 1-(5-Phosphoribosyl)-ATP  (cytosol)

10. Phosphoribosyl-ATP pyrophosphatase, EC 3.6.1.31
   H2O + 1-(5-Phosphoribosyl)-ATP => H+ + Diphosphate + 1-(5-Phosphoribosyl)-AMP  (cytosol)

11. Phosphoribosyl-AMP cyclohydrolase, EC 3.5.4.19
   H2O + 1-(5-Phosphoribosyl)-AMP => 1-(5-Phosphoribosyl)-5-[(5-phosphoribosylamino)methylideneamino]imidazole-4-carboxamide  (cytosol)

12. 1-(5-phosphoribosyl)-5-[(5-phosphoribosylamino)methylideneamino)imidazole-4-carboxamide isomerase, EC 5.3.1.16
   1-(5-Phosphoribosyl)-5-[(5-phosphoribosylamino)methylideneamino]imidazole-4-carboxamide <=> 5-[(5-phospho-1-deoxyribulos-1-ylamino)methylideneamino]-1-(5-phosphoribosyl)imidazole-4-carboxamide  (cytosol)